GCA_000828055.2 (dienerlab/2026_strain_course): ethylene glycol degradation
Organism: an organism or community that the file does not name
6 reactions and 18 genes.

1. 1,2-Ethanediol:NAD+ oxidoreductase, EC 1.1.1.77
   NAD + 1,2-Ethanediol <=> H+ + NADH + Glycolaldehyde  (cytosol)
   Genes: CP010523_2_1325 or CP010523_2_5005 or CP010523_2_615 or CP010523_2_944
   KEGG R01781; MetaNetX MNXR107167

2. glycolaldehyde:NAD+ oxidoreductase, EC 1.2.1.21
   H2O + NAD + Glycolaldehyde <=> 2 H+ + NADH + Glycolate  (cytosol)
   Genes: CP010523_2_1108 or CP010523_2_1277 or CP010523_2_2298 or CP010523_2_2304 or CP010523_2_2598 or CP010523_2_2751 or CP010523_2_2806 or CP010523_2_3358 or CP010523_2_3364 or CP010523_2_3783 or CP010523_2_3837 or CP010523_2_4123 or CP010523_2_4450 or CP010523_2_4470
   KEGG R01333; MetaNetX MNXR100060

3. Propane-1,2-diol:NAD+ oxidoreductase, EC 1.1.1.77
   NAD + 1,2-Propanediol <=> H+ + NADH + L-Lactaldehyde  (cytosol)
   Genes: CP010523_2_1325 or CP010523_2_5005 or CP010523_2_615 or CP010523_2_944
   KEGG R02257; MetaNetX MNXR107413

4. (S)-lactaldehyde:NAD+ oxidoreductase, EC 1.2.1.21
   H2O + NAD + L-Lactaldehyde => 2 H+ + NADH + L-Lactate  (cytosol)
   Genes: CP010523_2_1108 or CP010523_2_1277 or CP010523_2_2298 or CP010523_2_2304 or CP010523_2_2598 or CP010523_2_2751 or CP010523_2_2806 or CP010523_2_3358 or CP010523_2_3364 or CP010523_2_3783 or CP010523_2_3837 or CP010523_2_4123 or CP010523_2_4450 or CP010523_2_4470
   KEGG R01446; MetaNetX MNXR101018

5. (S)-Propane-1,2-diol:NAD+ oxidoreductase, EC 1.1.1.77
   NAD + (2S)-propane-1,2-diol <=> H+ + NADH + L-Lactaldehyde  (cytosol)
   Genes: CP010523_2_1325 or CP010523_2_5005 or CP010523_2_615 or CP010523_2_944

6. (R)-Propane-1,2-diol:NAD+ oxidoreductase, EC 1.1.1.77
   NAD + (R)-1,2-Propanediol <=> H+ + NADH + D-Lactaldehyde  (cytosol)
   Genes: CP010523_2_1325 or CP010523_2_5005 or CP010523_2_615 or CP010523_2_944
   KEGG R03080; MetaNetX MNXR95713

Genes: CP010523_2_1108, CP010523_2_1277, CP010523_2_2298, CP010523_2_2304, CP010523_2_2598, CP010523_2_2751, CP010523_2_2806, CP010523_2_3358, CP010523_2_3364, CP010523_2_3783, CP010523_2_3837, CP010523_2_4123, CP010523_2_4450, CP010523_2_4470, CP010523_2_1325, CP010523_2_5005, CP010523_2_615, CP010523_2_944